One subsystem of KBase model GCF_000233775.1, a genome-scale metabolic model of Thermovirga lienii DSM 17291: 6 reactions and 9 genes.
The model file names no subsystems; reactions are grouped by the subsystem or pathway that their identifiers have in BiGG, VMH, KEGG or MetaCyc, so a group may be only a fragment of its pathway.

- D-Ribulose5-phosphate <-> D-Xylulose5-phosphate in the cytosol. D-Ribulose-5-phosphate 3-epimerase (EC 5.1.3.1), encoded by TLIE_RS04335. KEGG R01529.
- Glyceraldehyde3-phosphate + Sedoheptulose7-phosphate <-> ribose-5-phosphate + D-Xylulose5-phosphate in the cytosol. Sedoheptulose-7-phosphate:D-glyceraldehyde-3-phosphate glycolaldehyde transferase (EC 2.2.1.1), encoded by TLIE_RS06635 or (TLIE_RS07660 and TLIE_RS07110) or (TLIE_RS07665 and TLIE_RS07115). KEGG R01641.
- ATP + ribose-5-phosphate <-> AMP + H+ + PRPP in the cytosol. ATP:D-ribose-5-phosphate diphosphotransferase (EC 2.7.6.1), encoded by TLIE_RS03930. KEGG R01049.
- deoxyribose-5-phosphate <-> Acetaldehyde + Glyceraldehyde3-phosphate in the cytosol. 2-deoxy-D-ribose-5-phosphate acetaldehyde-lyase (D-glyceraldehyde-3-phosphate-forming) (EC 4.1.2.4), encoded by TLIE_RS02105. KEGG R01066.
- Glyceraldehyde3-phosphate + Sedoheptulose7-phosphate <-> D-fructose-6-phosphate + D-Erythrose4-phosphate in the cytosol. sedoheptulose-7-phosphate:D-glyceraldehyde-3-phosphate glyceronetransferase (EC 2.2.1.2), encoded by TLIE_RS02980. KEGG R08575.
- D-Ribulose5-phosphate -> ribose-5-phosphate in the cytosol. D-ribose-5-phosphate aldose-ketose-isomerase (EC 5.3.1.6), no gene assigned. KEGG R01056.

Subsystem: Pentose phosphate pathway